Urea cycle in Escherichia coli O104 H4 str 11 02913
Subsystem of AGORA2 Escherichia coli O104 H4 str 11 02913, a genome-scale metabolic model of Escherichia coli O104 H4 str 11 02913, version 2.01. It holds 9 reactions and 20 genes.

- Acetyl-CoA + L-glutamate => N-acetyl-L-glutamate(2-) + CoA + H+ in the cytosol. N-acetylglutamate synthase (EC 2.3.1.1), encoded by 1240774.3.490_1.peg.
- N(2)-acetyl-L-ornithine + H2O <=> Acetate + Ornithine in the cytosol. Acetylornithine deacetylase, reversible (EC 3.5.1.14, 3.5.1.16), encoded by 1240774.3.1147_8.peg or 1240774.3.3828_14.peg or 1240774.3.4443_10.peg or 1240774.3.5473_14.peg.
- L-arginine + Glycine <=> guanidinoacetic acid + Ornithine in the cytosol. Glycine Amidinotransferase, Cytosolic (EC 2.1.4.1), encoded by BAE57_RS16665 or BAE57_RS09285 or BAE57_RS12165 or BAE57_RS26425 or WP_000130189.1.
- Carbamoyl phosphate + Ornithine <=> L-citrulline + H+ + phosphate in the cytosol. ornithine carbamoyltransferase (EC 2.1.3.3), encoded by 1240774.3.2261_21.peg.
- H+ + Ornithine => CO2 + Putrescine in the cytosol. Ornithine Decarboxylase (EC 4.1.1.17), encoded by (BAE57_RS15610 or BAE57_RS03200 or WP_000839766.1 or WP_001297242.1) or (BAE57_RS02475 or WP_001120711.1).
- S-Adenosylmethioninamine + Putrescine => 5-Methylthioadenosine + H+ + Spermidine in the cytosol. Spermidine Synthase (EC 2.5.1.16), encoded by BAE57_RS12730.
- 2-acetamido-5-oxopentanoate + NADP+ + phosphate <=> N-acetyl-L-gamma-glutamyl phosphate(3-) + H+ + NADPH in the cytosol. N-acetyl-g-glutamyl-phosphate reductase (EC 1.2.1.38), encoded by 1240774.3.1890.peg.
- L-Glutamate 5-semialdehyde => 1-Pyrroline-5-carboxylate + H2O + H+ in the cytosol. L-Glutamate 5-Semialdehyde Dehydratase (Spontaneous), no gene assigned.
- L-glutamine + Pyruvate => 2-oxoglutaramate + L-alanine in the cytosol. L-Glutamine:Pyruvate Aminotransferase (EC 2.6.1.15), encoded by WP_000069260.1.

Genes: 1240774.3.490_1.peg, 1240774.3.1147_8.peg, 1240774.3.3828_14.peg, 1240774.3.4443_10.peg, 1240774.3.5473_14.peg, 1240774.3.1890.peg, BAE57_RS16665, BAE57_RS09285, BAE57_RS12165, BAE57_RS26425, WP_000130189.1, 1240774.3.2261_21.peg, BAE57_RS15610, BAE57_RS03200, WP_000839766.1, WP_001297242.1, BAE57_RS02475, WP_001120711.1, BAE57_RS12730, WP_000069260.1